Sesquiterpenoid and triterpenoid biosynthesis in Bacillus cereus (strain G9842)
Subsystem of Path2Models BMID000000140580, a genome-scale metabolic model of Bacillus cereus (strain G9842). It holds 3 reactions and 2 genes.
The model assigns no subsystems; reactions are grouped by the KEGG pathway of their KEGG reaction, so a group may be only a fragment of its pathway. Arrows are two-way because the pipeline did not curate directions.

reaction | equation | compartment | EC | gene rule | PMID
squalene mutase (cyclizing) | squalene ⇌ hop-22(29)-ene | intracellular | 5.4.99.17 | BCG9842_B1652 or MetaCyc_GI5L_3615_MONOMER | -
squalene mutase (cyclizing) | H2O + squalene ⇌ hopan-22-ol | intracellular | 4.2.1.129, 5.4.99.17 | BCG9842_B1652 | -
2-trans,6-trans-farnesol:NADP+ 1-oxidoreductase | H(+) + (2E,6E)-farnesal + NADPH ⇌ (2E,6E)-farnesol + NADP(+) | intracellular | 1.1.1.216 | - | -